iSB1139 (Fxe/biomodels): Reactions with no subsystem (part 2 of 5)
Organism: an organism or community that the file does not name
873 reactions and 825 genes.

168. S-adenosylmethionine synthetase (ENZRXN3EM_249)
   H2O + L-methionine + ATP -> phosphate + S-adenosyl-L-methionine + diphosphate  (cytoplasm)
   Genes: PFLU5709

169. trans-aconitate 2-methyltransferase (ENZRXN3EM_291)
   S-adenosyl-L-methionine + trans-aconitate <-> S-adenosyl-L-homocysteine + (E)-3-(methoxycarbonyl)pent-2-enedioate  (cytoplasm)
   Genes: PFLU5494

170. putative homocysteine S-methyltransferase (ENZRXN3EM_1153)
   L-homocysteine + S-adenosyl-L-methionine <-> L-methionine + S-adenosyl-L-homocysteine  (cytoplasm)
   Genes: PFLU2227

171. 5-Methyltetrahydrofolate--homocysteine methyltransferase (ENZRXN3EM_1195)
   L-homocysteine + 5-methyl-THF <-> L-methionine + tetrahydrofolate  (cytoplasm)
   Genes: PFLU2662

172. 5-methyltetrahydropteroyltriglutamate--homocyst eine methyltransferase (ENZRXN3EM_576)
   L-homocysteine + 5-methyltetrahydropteroyltri-L-glutamate <-> L-methionine + tetrahydropteroyltri-L-glutamate  (cytoplasm)
   Genes: PFLU3570

173. methionyl-tRNA synthetase (ENZRXN3EM_844)
   L-methionine + tRNAmet + ATP -> L-methionyl-tRNAmet + AMP + diphosphate  (cytoplasm)
   Genes: PFLU1161

174. putative homocysteine S-methyltransferase (ENZRXN3EM_1154)
   L-homocysteine + S-methyl-L-methionine <-> 2 L-methionine  (cytoplasm)
   Genes: PFLU2227

175. biotin synthase (ENZRXN3EM_267)
   S + 2 S-adenosyl-L-methionine + dethiobiotin <-> 2 L-methionine + 2 5'-deoxyadenosine + 9-mercaptodethiobiotin  (cytoplasm)
   Genes: PFLU5615

176. biotin synthase (ENZRXN3EM_269)
   9-mercaptodethiobiotin <-> biotin  (cytoplasm)
   Genes: PFLU5615

177. putative phosphoribosylglycinamide formyltransferase (ENZRXN3EM_448)
   N10-formyl-THF + 5-phospho-ribosyl-glycineamide <-> tetrahydrofolate + 5'-phosphoribosyl-N-formylglycineamide  (cytoplasm)
   Genes: PFLU4500

178. serine hydroxymethyltransferase__serine hydroxymethyltransferase (ENZRXN3EM_260__ENZRXN3EM_313)
   glycine + H2O + 5,10-methylene-THF <-> L-serine + tetrahydrofolate  (cytoplasm)
   Genes: PFLU5652 or PFLU5330

179. serine tRNA synthetase (ENZRXN3EM_563)
   L-serine + ATP + tRNAsec -> AMP + L-seryl-tRNAsec + diphosphate  (cytoplasm)
   Genes: PFLU3797

180. tryptophan synthase (ENZRXN3EM_1001)
   indole + L-serine -> H2O + L-tryptophan  (cytoplasm)
   Genes: PFLU0036 and PFLU0035

181. putative tryptophanyl-tRNA synthetase (ENZRXN3EM_1058)
   L-tryptophan + tRNAtrp + ATP -> AMP + L-tryptophanyl-tRNAtrp + diphosphate  (cytoplasm)
   Genes: PFLU0834

182. tryptophan synthase (ENZRXN3EM_1002)
   indole-3-glycerol-phosphate + L-serine <-> H2O + L-tryptophan + D-glyceraldehyde-3-phosphate  (cytoplasm)
   Genes: PFLU0036 and PFLU0035

183. triosephosphate isomerase (ENZRXN3EM_318)
   D-glyceraldehyde-3-phosphate <-> dihydroxy-acetone-phosphate  (cytoplasm)
   Genes: PFLU5257

184. fructose-bisphosphate aldolase (ENZRXN3EM_253)
   fructose-1,6-bisphosphate <-> D-glyceraldehyde-3-phosphate + dihydroxy-acetone-phosphate  (cytoplasm)
   Genes: PFLU5701

185. glyceraldehyde 3-phosphate dehydrogenase _glyceraldehyde-3-phosphate dehydrogenase (ENZRXN3EM_368__ENZRXN3EM_773)
   NAD+ + phosphate + D-glyceraldehyde-3-phosphate <-> 1,3-diphosphateglycerate + H+ + NADH  (cytoplasm)
   Genes: PFLU4965 or PFLU1566

186. phosphoglycerate kinase (ENZRXN3EM_252)
   3-phosphoglycerate + ATP <-> 1,3-diphosphateglycerate + ADP  (cytoplasm)
   Genes: PFLU5705

187. putative transaldolase B__transaldolase B (ENZRXN3EM_131_ENZRXN3EM_771)
   D-glyceraldehyde-3-phosphate + D-sedoheptulose-7-phosphate <-> fructose-6-phosphate + D-erythrose-4-phosphate  (cytoplasm)
   Genes: PFLU3732 or PFLU1585

188. glucose-6-phosphate isomerase (ENZRXN3EM_323)
   alpha-D-glucose 6-phosphate <-> fructose-6-phosphate  (cytoplasm)
   Genes: PFLU5243

189. glucosamine--fructose-6-phosphate aminotransferase (ENZRXN3EM_187)
   fructose-6-phosphate + L-glutamine -> L-glutamate + D-glucosamine-6-phosphate  (cytoplasm)
   Genes: PFLU6114

190. dihydrofolate:folylpolyglutamate synthetase; dihydrofolate synthetase (ENZRXN3EM_481)
   L-glutamate + 7,8-dihydropteroate + ATP -> phosphate + 7,8-dihydrofolate + ADP  (cytoplasm)
   Genes: PFLU4186

191. putative dihydrofolate reductase__dihydrofolate reductase (ENZRXN3EM_1313__ENZRXN3EM_236)
   H+ + NADPH + 7,8-dihydrofolate -> NADP+ + tetrahydrofolate  (cytoplasm)
   Genes: PFLU3870 or PFLU5803

192. Gcv2; Glycine cleavage system (lumped rxn.)__Gcv1; Glycine cleavage system (lumped rxn.) (ENZRXN3EM_5324__MVRXN_277)
   glycine + NAD+ + tetrahydrofolate -> H+ + NADH + 5,10-methylene-THF + ammonia + CO2  (cytoplasm)
   Genes: (PFLU5873 and PFLU4897 and PFLU5874 and PFLU1822) or (PFLU4896 and PFLU4897 and PFLU4899 and PFLU1822)

193. FolD; bifunctional tetrahydrofolate dehydrogenase / cyclohydrolase (ENZRXN3EM_97)
   NADP+ + 5,10-methylene-THF <-> H+ + NADPH + 5,10-methenyl-THF  (cytoplasm)
   Genes: PFLU2328

194. FolD bifunctional protein [includes: methylenetetrahydrofolate dehydrogenase; methenyltetrahydrofolate cyclohydrolase__FolD; bifunctional tetrahydrofolate dehydrogenase / cyclohydrolase__folD bifunctional protein (ENZRXN3EM_22__ENZRXN3EM_99__ENZRXN3EM_685)
   H2O + 5,10-methenyl-THF <-> N10-formyl-THF  (cytoplasm)
   Genes: PFLU3931 or PFLU2328 or PFLU2320

195. formyltetrahydrofolate deformylase__formyltetrahydrofolate deformylase__formyltetrahydrofolate deformylase__formyltetrahydrofolate deformylase (ENZRXN3EM_1417__ENZRXN3EM_264__ENZRXN3EM_683__ENZRXN3EM_684)
   H2O + N10-formyl-THF -> formate + tetrahydrofolate  (cytoplasm)
   Genes: PFLU4938 or PFLU5647 or PFLU2332 or PFLU2321

196. formate dehydrogenase-N (ENZRXN3EM_5320)
   formate + NAD+ -> H+ + NADH + CO2  (cytoplasm)
   Genes: PFLU3426

197. PurT; phosphoribosylglycinamide formyltransferase 2 (ENZRXN3EM_34)
   formate + 5-phospho-ribosyl-glycineamide + ATP -> phosphate + 5'-phosphoribosyl-N-formylglycineamide + ADP  (cytoplasm)
   Genes: PFLU5017

198. phosphoribosylformylglycinamidine synthase (ENZRXN3EM_363)
   H2O + L-glutamine + 5'-phosphoribosyl-N-formylglycineamide + ATP -> L-glutamate + phosphate + 5-phosphoribosyl-N-formylglycineamidine + ADP  (cytoplasm)
   Genes: PFLU5034

199. putative branched-chain-amino-acid aminotransferase (ENZRXN3EM_505)
   L-isoleucine + alpha-ketoglutarate <-> L-glutamate + 2-keto-3-methyl-valerate  (cytoplasm)
   Genes: PFLU3968

200. L-alanine transaminase (MVRXN_258)
   L-alanine + alpha-ketoglutarate <-> L-glutamate + pyruvate  (cytoplasm)
   Genes: PFLU1731

201. putative histidinol-phosphate aminotransferase__aromatic-amino-acid aminotransferase__aminotransferase (ENZRXN3EM_1067__ENZRXN3EM_470__ENZRXN3EM_79)
   L-glutamate + phenylpyruvate <-> L-phenylalanine + alpha-ketoglutarate  (cytoplasm)
   Genes: PFLU0897 or PFLU4209 or PFLU4460

202. putative phenylalanine-4-hydroxylase (MVRXN_212)
   L-phenylalanine + O2 + tetrahydromonapterin -> L-tyrosine + pterin-4alpha-carbinolamine  (cytoplasm)
   Genes: PFLU4458

203. tyrosyl-tRNA synthetase (ENZRXN3EM_284)
   L-tyrosine + tRNAtyr + ATP -> AMP + L-tyrosyl-tRNAtyr + diphosphate  (cytoplasm)
   Genes: PFLU5544

204. aromatic-amino-acid aminotransferase (ENZRXN3EM_471)
   L-glutamate + p-hydroxyphenylpyruvate <-> L-tyrosine + alpha-ketoglutarate  (cytoplasm)
   Genes: PFLU4209

205. aminotransferase (ENZRXN3EM_53)
   L-tyrosine + alpha-ketoglutarate <-> L-glutamate + p-hydroxyphenylpyruvate  (cytoplasm)
   Genes: PFLU4460

206. putative branched-chain-amino-acid aminotransferase (ENZRXN3EM_506)
   L-leucine + alpha-ketoglutarate <-> L-glutamate + 2-ketoisocaproate  (cytoplasm)
   Genes: PFLU3968

207. putative histidinol-phosphate aminotransferase__histidinol-phosphate aminotransferase (ENZRXN3EM_1066__ENZRXN3EM_759)
   imidazole acetol-phosphate + L-glutamate <-> L-histidinol-phosphate + alpha-ketoglutarate  (cytoplasm)
   Genes: PFLU0897 or PFLU1646

208. histidinol-phosphatase (ENZRXN3EM_3423)
   H2O + L-histidinol-phosphate -> histidinol + phosphate  (cytoplasm)
   Genes: PFLU0327

209. putative histidinol dehydrogenase__histidinol dehydrogenase (ENZRXN3EM_1134__ENZRXN3EM_882)
   histidinol + NAD+ <-> H+ + histidinal + NADH  (cytoplasm)
   Genes: PFLU1949 or PFLU0896

210. putative histidinol dehydrogenase__histidinol dehydrogenase (ENZRXN3EM_1133__ENZRXN3EM_881)
   H2O + histidinal + NAD+ -> H+ + L-histidine + NADH  (cytoplasm)
   Genes: PFLU1949 or PFLU0896

211. putative histidine ammonia-lyase__histidine ammonia-lyase (ENZRXN3EM_1043__ENZRXN3EM_963)
   L-histidine <-> urocanate + ammonia  (cytoplasm)
   Genes: PFLU0430 or PFLU0367

212. urocanate hydratase (ENZRXN3EM_964)
   H2O + urocanate -> 4-imidazolone-5-propionate  (cytoplasm)
   Genes: PFLU0361

213. putative imidazolonepropionase (ENZRXN3EM_1040)
   H2O + 4-imidazolone-5-propionate -> N-formimino-L-glutamate  (cytoplasm)
   Genes: PFLU0369

214. Formiminoglutamate iminohydrolase (ENZRXN3EM_4032)
   H2O + N-formimino-L-glutamate -> H+ + N-formyl-L-glutamate + ammonia  (cytoplasm)
   Genes: PFLU0358

215. Formylglutamate amidohydrolase (ENZRXN3EM_4037)
   H2O + N-formyl-L-glutamate -> formate + L-glutamate  (cytoplasm)
   Genes: PFLU0370

216. peptide deformylase__peptide deformylase (ENZRXN3EM_1009__ENZRXN3EM_1413)
   formyl-L-methionyl peptide + H2O <-> formate + methionyl peptide  (cytoplasm)
   Genes: PFLU0018 or PFLU4825

217. aspartate aminotransferase__aspartate aminotransferase__aspartate aminotransferase (ENZRXN3EM_463__ENZRXN3EM_499__ENZRXN3EM_607)
   alpha-ketoglutarate + 3-sulfinoalanine <-> L-glutamate + 3-sulfinyl-pyruvate  (cytoplasm)
   Genes: PFLU4293 or PFLU4027 or PFLU3176

218. glutamate 5-kinase (ENZRXN3EM_340)
   L-glutamate + ATP -> L-glutamate-5-phosphate + ADP  (cytoplasm)
   Genes: PFLU5168

219. gamma-glutamyl phosphate reductase (ENZRXN3EM_302)
   H+ + L-glutamate-5-phosphate + NADPH -> L-glutamate gamma-semialdehyde + NADP+ + phosphate  (cytoplasm)
   Genes: PFLU5427

220. Spontaneous: L-glutamate 5-semialdehyde dehydratase (MVRXN_256)
   L-glutamate gamma-semialdehyde <-> H2O + pyrroline 5-carboxylate  (cytoplasm)

221. bifunctional PutA protein (ENZRXN3EM_948)
   2 H2O + NAD+ + pyrroline 5-carboxylate -> H+ + L-glutamate + NADH  (cytoplasm)
   Genes: PFLU0451

222. GlnT; glutamine synthetase III__glutamine synthetase__putative glutamine synthetase__putative glutamine synthetase__putative glutamine synthetase__putative glutamine synthetase__putative glutamine synthetase (ENZRXN3EM_78__ENZRXN3EM_972__ENZRXN3EM_1106__ENZRXN3EM_115_ENZRXN3EM_1228__ENZRXN3EM_1467__ENZRXN3EM_1468)
   L-glutamate + ammonia + ATP -> L-glutamine + phosphate + ADP  (cytoplasm)
   Genes: PFLU2323 or PFLU0348 or PFLU1514 or PFLU2163 or PFLU3065 or PFLU5847 or PFLU5849

223. aspartyl/glutamyl-tRNA(Asn/Gln) amidotransferase (ENZRXN3EM_13)
   L-aspartyl-tRNAAsn + L-glutamine + ATP -> L-glutamate + phosphate + ADP + asparaginyl-tRNAAsn  (cytoplasm)
   Genes: PFLU0860 and PFLU0862 and PFLU0861

224. acetylornithine/succinyldiaminopimelate aminotransferase__acetylornithine aminotransferase (ENZRXN3EM_399__ENZRXN3EM_766)
   N-acetyl-L-ornithine + alpha-ketoglutarate <-> L-glutamate + N-acetyl-L-glutamate 5-semialdehyde  (cytoplasm)
   Genes: PFLU4758 or PFLU1624

225. N-acetyl-gamma-glutamyl-phosphate reductase (ENZRXN3EM_283)
   N-acetyl-L-glutamate 5-semialdehyde + NADP+ + phosphate <-> H+ + N-acetylglutamyl-phosphate + NADPH  (cytoplasm)
   Genes: PFLU5548

226. CarAB - Carbamoyl phosphate synthase (ENZRXN3EM_316)
   2 H2O + L-glutamine + 2 ATP + CO2 -> L-glutamate + phosphate + 2 ADP + carbamoyl-phosphate  (cytoplasm)
   Genes: PFLU5266 and PFLU5265

227. carbamate kinase (ENZRXN3EM_380)
   ammonia + ATP + CO2 <-> ADP + carbamoyl-phosphate  (cytoplasm)
   Genes: PFLU4893

228. ornithine carbamoyltransferase, catabolic__ornithine carbamoyltransferase (ENZRXN3EM_38_ENZRXN3EM_850)
   L-ornithine + carbamoyl-phosphate <-> phosphate + citrulline  (cytoplasm)
   Genes: PFLU4892 or PFLU1146

229. argininosuccinate synthase (ENZRXN3EM_847)
   L-aspartate + ATP + citrulline -> L-arginino-succinate + AMP + diphosphate  (cytoplasm)
   Genes: PFLU1156

230. aspartate carbamoyltransferase (ENZRXN3EM_243)
   L-aspartate + carbamoyl-phosphate -> N-carbamoyl-L-aspartate + phosphate  (cytoplasm)
   Genes: PFLU5758 and PFLU5759

231. putative dihydroorotase__dihydroorotase (ENZRXN3EM_1489__ENZRXN3EM_849)
   H2O + dihydroorotate <-> N-carbamoyl-L-aspartate  (cytoplasm)
   Genes: PFLU6094 or PFLU1154

232. imidazole glycerol phosphate synthase (ENZRXN3EM_42)
   L-glutamine + phosphoribulosylformimino-AICAR-P -> L-glutamate + AICAR + D-erythro-imidazole-glycerol-phosphate  (cytoplasm)
   Genes: PFLU0331 and PFLU0328

233. imidazoleglycerol-phosphate dehydratase (ENZRXN3EM_976)
   D-erythro-imidazole-glycerol-phosphate -> H2O + imidazole acetol-phosphate  (cytoplasm)
   Genes: PFLU0327

234. putative glutaminase (ENZRXN3EM_1297)
   H2O + L-glutamine -> L-glutamate + ammonia  (cytoplasm)
   Genes: PFLU3587

235. aspartyl/glutamyl-tRNA(Asn/Gln) amidotransferase (ENZRXN3EM_1064)
   glutamyl-tRNAGln + L-glutamine + ATP -> glutaminyl-tRNAGln + L-glutamate + phosphate + ADP  (cytoplasm)
   Genes: PFLU0861 and PFLU0862 and PFLU0860

236. glutaminyl-tRNA synthetase (ENZRXN3EM_532)
   L-glutamine + tRNAgln + ATP -> L-glutaminyl-tRNAgln + AMP + diphosphate  (cytoplasm)
   Genes: PFLU3872

237. para-aminobenzoate synthase component I (ENZRXN3EM_1392)
   L-glutamine + chorismate -> L-glutamate + 4-amino-4-deoxychorismate  (cytoplasm)
   Genes: PFLU4637

238. 4-amino-4-deoxychorismate lyase (ENZRXN3EM_1397)
   4-amino-4-deoxychorismate -> p-aminobenzoate + pyruvate  (cytoplasm)
   Genes: PFLU4702

239. dihydropteroate synthase (ENZRXN3EM_1444)
   2-amino-4-hydroxy-6-hydroxymethyl-7,8-dihydropteridine diphosphate + p-aminobenzoate -> 7,8-dihydropteroate + diphosphate  (cytoplasm)
   Genes: PFLU5259

240. L-serine dehydratase _L-serine dehydratase__L-serine dehydratase 1 (ENZRXN3EM_257__ENZRXN3EM_378__ENZRXN3EM_862)
   L-serine <-> pyruvate + ammonia  (cytoplasm)
   Genes: PFLU5679 or PFLU4898 or PFLU1035

241. acetolactate synthase isozyme__putative acetohydroxyacid synthase__putative acetolactate synthase large subunit (ENZRXN3EM_327__ENZRXN3EM_613__ENZRXN3EM_1104)
   pyruvate + 2-oxobutanoate -> 2-aceto-2-hydroxy-butyrate + CO2  (cytoplasm)
   Genes: (PFLU5220 and PFLU5219) or PFLU3087 or PFLU1503

242. ketol-acid reductoisomerase (ENZRXN3EM_331)
   H+ + NADPH + 2-aceto-2-hydroxy-butyrate <-> 2,3-dihydroxy-3-methylvalerate + NADP+  (cytoplasm)
   Genes: PFLU5218

243. putative dihydroxy-acid dehydratase__dihydroxy-acid dehydratase (ENZRXN3EM_118_ENZRXN3EM_238)
   2,3-dihydroxy-3-methylvalerate -> H2O + 2-keto-3-methyl-valerate  (cytoplasm)
   Genes: PFLU2367 or PFLU5797

244. branched-chain alpha;-keto acid dehydrogenase (ENZRXN3EM_1842)
   NAD+ + 2-keto-3-methyl-valerate + CoA -> H+ + NADH + S-2-methyl-butyryl-CoA + CO2  (cytoplasm)
   Genes: PFLU3965 and PFLU3964 and PFLU3966 and PFLU3967

245. acyl-CoA dehydrogenase 2-Methyl-butanoyl-CoA (MVRXN_222)
   FAD + S-2-methyl-butyryl-CoA -> FADH2 + tiglyl-CoA  (cytoplasm)

246. putative enoyl-CoA hydratase__putative enoyl-CoA hydratase__putative phenylacetic acid degradation enoyl-CoA hydratase (ENZRXN3EM_425__ENZRXN3EM_646__ENZRXN3EM_622)
   H2O + tiglyl-CoA <-> 2-methyl-3-hydroxybutyryl-CoA  (cytoplasm)
   Genes: PFLU4657 or PFLU2777 or PFLU3030

247. 3-hydroxyacyl-CoA dehydrogenase (2-Methylacetoacetyl-CoA) (MVRXN_224)
   NAD+ + 2-methyl-3-hydroxybutyryl-CoA <-> H+ + NADH + 2-methylacetoacetyl-CoA  (cytoplasm)
   Genes: PFLU1835

248. 2-Methylacetyl-CoA thiolase (MVRXN_223)
   2-methylacetoacetyl-CoA + CoA -> propionyl-CoA + acetyl-CoA  (cytoplasm)

249. acyl-coenzyme A dehydrogenase__putative acyl-CoA dehydrogenase (ENZRXN3EM_1_ENZRXN3EM_583)
   FADH2 + acrylyl-CoA <-> FAD + propionyl-CoA  (cytoplasm)
   Genes: PFLU1865 or PFLU3475

250. 2-methylcitrate synthase (ENZRXN3EM_427)
   H2O + oxaloacetate + propionyl-CoA -> 2-methylcitrate + CoA  (cytoplasm)
   Genes: PFLU4631

251. methylaconitase methylaconitase (ENZRXN3EM_109__ENZRXN3EM_94)
   2-methylcitrate -> H2O + 2-methyl-cis-aconitate  (cytoplasm)
   Genes: PFLU4630 or PFLU4629

252. methylaconitase methylaconitase (ENZRXN3EM_116__ENZRXN3EM_129)
   methylisocitrate <-> H2O + 2-methyl-cis-aconitate  (cytoplasm)
   Genes: PFLU4629 or PFLU4630

253. bifunctional GlmU protein [includes: UDP-N-acetylglucosamine pyrophosphorylase; glucosamine-1-phosphate N-acetyltransferase] (ENZRXN3EM_186)
   acetyl-CoA + D-glucosamine 1-phosphate -> N-acetyl-glucosamine-1-phosphate + CoA  (cytoplasm)
   Genes: PFLU6116

254. N-acetylglucosamine-1-phosphate uridyltransferase (ENZRXN3EM_3836)
   N-acetyl-glucosamine-1-phosphate + UTP -> UDP-N-acetyl-D-glucosamine + diphosphate  (cytoplasm)
   Genes: PFLU6116

255. acyl-[acyl-carrier-protein]--UDP-N-acetylglucosamine O-acyltransferase (ENZRXN3EM_829)
   (R)-3-Hydroxytetradecanoyl-[acyl-carrier protein] + UDP-N-acetyl-D-glucosamine -> ACP + UDP-3-O-(3-hydroxymyristoyl)-N-acetylglucosamine  (cytoplasm)
   Genes: PFLU1282

256. LpxC; UDP-3-O-[3-hydroxymyristoyl] N-acetylglucosamine deacetylase (ENZRXN3EM_52)
   H2O + UDP-3-O-(3-hydroxymyristoyl)-N-acetylglucosamine <-> UDP-3-O-(3-hydroxymyristoyl)glucosamine + acetate  (cytoplasm)
   Genes: PFLU0953

257. acetate kinase B (ENZRXN3EM_1719)
   acetate + ATP <-> acetylphosphate + ADP  (cytoplasm)
   Genes: PFLU5017

258. phosphate acetyltransferase (ENZRXN3EM_909)
   phosphate + acetyl-CoA <-> acetylphosphate + CoA  (cytoplasm)
   Genes: PFLU0763

259. putative aldehyde dehydrogenase (ENZRXN3EM_213)
   H2O + NAD+ + acetaldehyde <-> H+ + NADH + acetate  (cytoplasm)
   Genes: PFLU5976

260. putative acetyl-CoA synthetase__acetyl-CoA synthetase__acetyl-coenzyme A synthetase__acetyl-coenzyme A synthetase (ENZRXN3EM_1165__ENZRXN3EM_1250__ENZRXN3EM_32_ENZRXN3EM_398)
   acetate + ATP + CoA -> acetyl-CoA + AMP + diphosphate  (cytoplasm)
   Genes: PFLU2290 or PFLU3213 or PFLU5244 or PFLU4766

261. PhbA; acetyl-CoA C-acetyltransferase / beta-ketothiolase__putative thiolase__putative acetyl-CoA acetyltransferase__putative acetyl-CoA acetyltransferase__putative thiolase__putative acetyl CoA acetyltransferase (ENZRXN3EM_37__ENZRXN3EM_1053__ENZRXN3EM_1226__ENZRXN3EM_1265__ENZRXN3EM_1357__ENZRXN3EM_1395)
   2 acetyl-CoA <-> acetoacetyl-CoA + CoA  (cytoplasm)
   Genes: PFLU2150 or PFLU0655 or PFLU3028 or PFLU3297 or PFLU4316 or PFLU4662

262. (S)-3-hydroxybutyryl-CoA dehydrogenase (ENZRXN3EM_1713)
   H+ + NADH + acetoacetyl-CoA -> NAD+ + 3-hydroxybutyryl-CoA  (cytoplasm)
   Genes: PFLU1553

263. putative enoyl-CoA hydratase__putative phenylacetic acid degradation enoyl-CoA hydratase__putative enoyl-CoA hydratase (ENZRXN3EM_420__ENZRXN3EM_617__ENZRXN3EM_641)
   3-hydroxybutyryl-CoA <-> H2O + crotonyl-CoA  (cytoplasm)
   Genes: PFLU4657 or PFLU3030 or PFLU2777

264. fatty oxidation complex alpha subunit (ENZRXN3EM_778)
   (S)-3-hydroxybutanoyl-CoA <-> 3-hydroxybutyryl-CoA  (cytoplasm)
   Genes: PFLU1553

265. 3-ketoacyl-CoA thiolase__3-ketoacyl-CoA thiolase (MVRXN_197__MVRXN_204)
   acetoacetyl-CoA + CoA -> 2 acetyl-CoA  (cytoplasm)
   Genes: PFLU1554 or PFLU3028

266. Alginate acetylation complex (ENZRXN3EM_1590)
   mannuronate + acetyl-CoA -> acetyl-mannuronate + CoA  (cytoplasm)
   Genes: PFLU0982 and PFLU0981 and PFLU0980

267. beta-ketoacyl-ACP synthase (2) (MVRXN_143)
   H+ + malonylACP + acetyl-CoA -> acetoacetylACP + CO2 + CoA  (cytoplasm)
   Genes: PFLU4449

268. 3-oxoacyl-[acyl-carrier-protein] reductase (n-C4:0) (MVRXN_103)
   H+ + NADPH + acetoacetylACP <-> NADP+ + (3R)-3-Hydroxyacyl-[acyl-carrier protein]  (cytoplasm)
   Genes: PFLU4705

269. 3-hydroxyacyl-[acyl-carrier-protein] dehydratase (n-C4:0)__3-hydroxyacyl-[acyl-carrier-protein] dehydratase (n-C4:0) (MVRXN_79__MVRXN_91)
   (3R)-3-Hydroxyacyl-[acyl-carrier protein] -> H2O + but2eACP  (cytoplasm)
   Genes: PFLU1836 or PFLU1281

270. enoyl-[acyl-carrier-protein] reductase (NADH) (n-C4:0) (MVRXN_139)
   H+ + NADH + but2eACP -> NAD+ + butACP  (cytoplasm)

271. 3-oxoacyl-[acyl-carrier-protein] synthase (n-C6:0)__3-oxoacyl-[acyl-carrier-protein] synthase (n-C6:0) (MVRXN_115__MVRXN_126)
   H+ + butACP + malonylACP -> ACP + 3-Oxohexanoyl-[acyl-carrier protein] + CO2  (cytoplasm)
   Genes: PFLU4307 or PFLU1835

272. 3-oxoacyl-[acyl-carrier-protein] reductase (n-C6:0) (MVRXN_104)
   H+ + NADPH + 3-Oxohexanoyl-[acyl-carrier protein] <-> NADP+ + (R)-3-Hydroxyhexanoyl-[acyl-carrier protein]  (cytoplasm)
   Genes: PFLU4705

273. 3-hydroxyacyl-[acyl-carrier-protein] dehydratase (n-C6:0)__3-hydroxyacyl-[acyl-carrier-protein] dehydratase (n-C6:0) (MVRXN_80__MVRXN_92)
   (R)-3-Hydroxyhexanoyl-[acyl-carrier protein] -> H2O + trans-Hex-2-enoyl-[acyl-carrier protein]  (cytoplasm)
   Genes: PFLU1836 or PFLU1281

274. enoyl-[acyl-carrier-protein] reductase (NADH) (n-C6:0) (MVRXN_140)
   H+ + NADH + trans-Hex-2-enoyl-[acyl-carrier protein] -> NAD+ + Hexanoyl-ACP (n-C6:0ACP)  (cytoplasm)

275. 3-oxoacyl-[acyl-carrier-protein] synthase (n-C8:0)__3-oxoacyl-[acyl-carrier-protein] synthase (n-C8:0) (MVRXN_116__MVRXN_127)
   H+ + Hexanoyl-ACP (n-C6:0ACP) + malonylACP -> ACP + 3-Oxooctanoyl-[acyl-carrier protein] + CO2  (cytoplasm)
   Genes: PFLU4307 or PFLU1835

276. 3-oxoacyl-[acyl-carrier-protein] reductase (n-C8:0) (MVRXN_105)
   H+ + NADPH + 3-Oxooctanoyl-[acyl-carrier protein] <-> NADP+ + (R)-3-Hydroxyoctanoyl-[acyl-carrier protein]  (cytoplasm)
   Genes: PFLU4705

277. 3-hydroxyacyl-[acyl-carrier-protein] dehydratase (n-C8:0)__3-hydroxyacyl-[acyl-carrier-protein] dehydratase (n-C8:0) (MVRXN_8_MVRXN_93)
   (R)-3-Hydroxyoctanoyl-[acyl-carrier protein] -> H2O + trans-Oct-2-enoyl-[acyl-carrier protein]  (cytoplasm)
   Genes: PFLU1836 or PFLU1281

278. enoyl-[acyl-carrier-protein] reductase (NADH) (n-C8:0) (MVRXN_141)
   H+ + NADH + trans-Oct-2-enoyl-[acyl-carrier protein] -> NAD+ + Octanoyl-ACP (n-C8:0ACP)  (cytoplasm)

279. putative enoyl-CoA hydratase/isomerase__putative enoyl-CoA hydratase/isomerase (ENZRXN3EM_1120__ENZRXN3EM_1373)
   H2O + cis-dihydrodiol derivative of phenylacetyl-CoA + CoA <-> H+ + 3-hydroxyadipyl-CoA + acetyl-CoA  (cytoplasm)
   Genes: PFLU1725 or PFLU4396

280. Acetyl CoA carboxylase; ACC (ENZRXN3EM_479)
   H+ + HCO3- + acetyl-CoA + ATP -> malonyl-CoA + phosphate + ADP  (cytoplasm)
   Genes: (PFLU4187 and PFLU1286 and PFLU0617 and PFLU0618) or (PFLU4187 and PFLU1286 and PFLU1997 and PFLU0618) or (PFLU4187 and PFLU1286 and PFLU6071 and PFLU0618)

281. beta-ketoadipyl CoA thiolase (ENZRXN3EM_1097)
   succinyl-CoA + acetyl-CoA -> beta-ketoadipyl-CoA + CoA  (cytoplasm)
   Genes: PFLU1365

282. 2-isopropylmalate synthase (ENZRXN3EM_355)
   H2O + 2-keto-isovalerate + acetyl-CoA -> 2-isopropylmalate + CoA  (cytoplasm)
   Genes: PFLU5050

283. 3-isopropylmalate dehydratase__3-isopropylmalate dehydratase (ENZRXN3EM_473__ENZRXN3EM_714)
   2-isopropylmalate <-> H2O + isopropylmaleate  (cytoplasm)
   Genes: (PFLU4196 and PFLU4195) or (PFLU2050 and PFLU2049)

284. 3-isopropylmalate dehydratase__3-isopropylmalate dehydratase (ENZRXN3EM_459_ENZRXN3EM_4595)
   3-isopropylmalate <-> H2O + isopropylmaleate  (cytoplasm)
   Genes: (PFLU2050 and PFLU2049) or (PFLU4196 and PFLU4195)

285. putative homoserine O-acetyltransferase (ENZRXN3EM_1465)
   homoserine + acetyl-CoA <-> O-acetyl-L-homoserine + CoA  (cytoplasm)
   Genes: PFLU5766

286. MetZ; O-succinylhomoserine sulfhydrylase (ENZRXN3EM_74)
   hydrogen sulfide + O-acetyl-L-homoserine -> L-homocysteine + acetate  (cytoplasm)
   Genes: PFLU4182

287. Glycine betaine demethylase (ENZRXN3EM_1869)
   glycine betaine + L-homocysteine -> L-methionine + dimethylglycine  (cytoplasm)
   Genes: PFLU5659 and PFLU5660

288. Dimethylglycine demethylase (ENZRXN3EM_1833)
   FAD + H2O + dimethylglycine <-> FADH2 + formaldehyde + sarcosine  (cytoplasm)
   Genes: PFLU5663 and PFLU5664

289. glutathione-independent formaldehyde dehydrogenase (ENZRXN3EM_265)
   formaldehyde + H2O + NAD+ -> formate + H+ + NADH  (cytoplasm)
   Genes: PFLU5646

290. sarcosine oxidase__sarcosine oxidase (ENZRXN3EM_263__ENZRXN3EM_687)
   H2O + O2 + sarcosine -> formaldehyde + glycine + H2O2  (cytoplasm)
   Genes: (PFLU5649 and PFLU5650 and PFLU5651 and PFLU5648) or (PFLU2319 and PFLU2318 and PFLU2317 and PFLU2316)

291. low-specificity L-threonine aldolase (ENZRXN3EM_259)
   L-threonine <-> glycine + acetaldehyde  (cytoplasm)
   Genes: PFLU5654

292. glycyl-tRNA synthetase (ENZRXN3EM_1011)
   glycine + tRNAgly + ATP -> glycyl-tRNAgly + AMP + diphosphate  (cytoplasm)
   Genes: PFLU0011 and PFLU0010

293. low-specificity L-threonine aldolase__L-allo-threonine aldolase (ENZRXN3EM_258__ENZRXN3EM_1401)
   L-allo-threonine <-> glycine + acetaldehyde  (cytoplasm)
   Genes: PFLU5654 or PFLU4749

294. phosphoribosylamine--glycine ligase (ENZRXN3EM_927)
   glycine + 5-phospho-beta-D-ribosyl-amine + ATP -> phosphate + 5-phospho-ribosyl-glycineamide + ADP  (cytoplasm)
   Genes: PFLU0611

295. putative aminopeptidase N (ENZRXN3EM_657)
   H2O + Cys-Gly <-> glycine + L-cysteine  (cytoplasm)
   Genes: PFLU2681

296. putative alcohol dehydrogenase (ENZRXN3EM_490)
   H+ + NADH + acetaldehyde -> NAD+ + ethanol  (cytoplasm)
   Genes: PFLU4115

297. probable alcohol dehydrogenase (ENZRXN3EM_792)
   NAD+ + ethanol -> H+ + NADH + acetaldehyde  (cytoplasm)
   Genes: PFLU1412

298. adenosylhomocysteinase (ENZRXN3EM_248)
   H2O + S-adenosyl-L-homocysteine <-> L-homocysteine + adenosine  (cytoplasm)
   Genes: PFLU5720

299. putative adenosine deaminase (ENZRXN3EM_1055)
   H2O + adenosine -> inosine + ammonia  (cytoplasm)
   Genes: PFLU0667

300. Inosine hydrolase (MVRXN_239)
   H2O + inosine -> hypoxanthine + D-ribose  (cytoplasm)
   Genes: PFLU4154

301. putative hypoxanthine-guanine phosphoribosyltransferase (ENZRXN3EM_1069)
   hypoxanthine + 5-phosphoribosyl 1-pyrophosphate -> inosine-5'-phosphate + diphosphate  (cytoplasm)
   Genes: PFLU0900

302. HAD8 (ENZRXN3EM_1569)
   H2O + inosine-5'-phosphate -> inosine + phosphate  (cytoplasm)
   Genes: PFLU1299

303. adenylosuccinate synthetase (ENZRXN3EM_938)
   GTP + inosine-5'-phosphate + L-aspartate -> GDP + phosphate + adenylo-succinate  (cytoplasm)
   Genes: PFLU0525

304. putative xanthine dehydrogenase (ENZRXN3EM_436)
   H2O + hypoxanthine + NAD+ -> H+ + NADH + xanthine  (cytoplasm)
   Genes: PFLU4592

305. xanthine phosphoribosyltransferase (ENZRXN3EM_1478)
   xanthine + 5-phosphoribosyl 1-pyrophosphate -> xanthosine-5-phosphate + diphosphate  (cytoplasm)
   Genes: PFLU5962

306. GMP synthetase (ENZRXN3EM_1572)
   xanthosine-5-phosphate + ammonia + ATP -> GMP + AMP + diphosphate  (cytoplasm)
   Genes: PFLU5043

307. 5'-nucleotidase (XMP) (MVRXN_236)
   H2O + xanthosine-5-phosphate -> phosphate + xanthosine  (cytoplasm)
   Genes: PFLU1299

308. putative inosine-uridine preferring nucleoside hydrolase (ENZRXN3EM_486)
   H2O + xanthosine -> xanthine + D-ribose  (cytoplasm)
   Genes: PFLU4154

309. putative arsenate reductase (ENZRXN3EM_1312)
   ribose-1-arsenate + dihydrolipoate <-> lipoate + D-ribose + arsenite  (cytoplasm)
   Genes: PFLU3782

310. dihydrolipoamide dehydrogenase__dihydrolipoyl dehydrogenase (ENZRXN3EM_512__ENZRXN3EM_736)
   NAD+ + dihydrolipoate <-> H+ + lipoate + NADH  (cytoplasm)
   Genes: PFLU3967 or PFLU1822

311. glutaconate CoA-transferase subunit B (ENZRXN3EM_812)
   acetyl-CoA + (R)-2-hydroxyglutarate <-> acetate + (R)-2-hydroxyglutaryl-CoA  (cytoplasm)
   Genes: PFLU1364

312. glutaconate CoA-transferase subunit B (ENZRXN3EM_811)
   glutaconate + acetyl-CoA <-> glutaconyl-CoA + acetate  (cytoplasm)
   Genes: PFLU1364

313. acetate CoA-transferase (ENZRXN3EM_1677)
   acetate + butyryl-CoA <-> acetyl-CoA + butyrate  (cytoplasm)
   Genes: PFLU2151

314. putative serine acetyltransferase__putative serine acetyltransferase__serine acetyltransferase (ENZRXN3EM_1389__ENZRXN3EM_1426__ENZRXN3EM_986)
   L-serine + acetyl-CoA <-> O-acetyl-L-serine + CoA  (cytoplasm)
   Genes: PFLU4626 or PFLU5070 or PFLU0248

315. putative O-acetylserine (thiol)-lyase__cysteine synthase B (O-acetylserine sulfhydrolase B)__cysteine synthase A (ENZRXN3EM_1388__ENZRXN3EM_445__ENZRXN3EM_782)
   hydrogen sulfide + O-acetyl-L-serine -> L-cysteine + acetate  (cytoplasm)
   Genes: PFLU4625 or PFLU4507 or PFLU1540

316. putative acetyl-CoA synthetase__acetyl-CoA synthetase (ENZRXN3EM_1164__ENZRXN3EM_1249)
   acetate + ATP + CoA -> phosphate + acetyl-CoA + ADP  (cytoplasm)
   Genes: PFLU2290 or PFLU3213

317. UDP-N-acetylglucosamine2-epimerase (ENZRXN3EM_1113)
   UDP-N-acetyl-D-glucosamine <-> UDP-N-acetyl-D-mannosamine  (cytoplasm)
   Genes: PFLU1659

318. UDP-N-acetylglucosamine 1-carboxyvinyltransferase (ENZRXN3EM_885)
   phosphoenolpyruvate + UDP-N-acetyl-D-glucosamine -> phosphate + UDP-GlcNAc-enolpyruvate  (cytoplasm)
   Genes: PFLU0894

319. UDP-N-acetylenolpyruvoylglucosamine reductase (ENZRXN3EM_569)
   H+ + NADPH + UDP-GlcNAc-enolpyruvate -> NADP+ + UDP-N-acetylmuramate  (cytoplasm)
   Genes: PFLU3768

320. UDP-N-acetylmuramate--L-alanine ligase (ENZRXN3EM_870)
   L-alanine + UDP-N-acetylmuramate + ATP -> phosphate + UDP-N-acetylmuramoyl-L-alanine + ADP  (cytoplasm)
   Genes: PFLU0948

321. acetolactate synthase isozyme__putative acetolactate synthase large subunit__putative acetohydroxyacid synthase (ENZRXN3EM_326__ENZRXN3EM_1105__ENZRXN3EM_612)
   2 pyruvate -> 2-acetolactate + CO2  (cytoplasm)
   Genes: (PFLU5220 and PFLU5219) or PFLU1503 or PFLU3087

322. Spontaneous: 2-acetolactate to diacetyl (MVRXN_261)
   2-acetolactate -> CO2 + diacetyl  (cytoplasm)

323. ketol-acid reductoisomerase (ENZRXN3EM_330)
   2,3-dihydroxy-isovalerate + NADP+ <-> H+ + NADPH + 2-acetolactate  (cytoplasm)
   Genes: PFLU5218

324. omega-amino acid--pyruvate aminotransferase (ENZRXN3EM_921)
   L-alanine + malonate semialdehyde <-> pyruvate + beta-alanine  (cytoplasm)
   Genes: PFLU0675

325. L-arginine pyruvate transaminase (MVRXN_257)
   L-arginine + pyruvate <-> L-alanine + 2-oxoarginine  (cytoplasm)
   Genes: PFLU4027

326. alanine racemase, catabolic (ENZRXN3EM_216)
   L-alanine <-> D-alanine  (cytoplasm)
   Genes: PFLU5966

327. putative D-amino acid dehydrogenase small subunit (ENZRXN3EM_1461)
   FAD + H2O + D-alanine -> FADH2 + pyruvate + ammonia  (cytoplasm)
   Genes: PFLU5731

328. pyruvate dehydrogenase [cytochrome] (ENZRXN3EM_661)
   H2O + pyruvate + 2 an oxidized cytochrome c -> 2 H+ + 2 a reduced cytochrome c + acetate + CO2  (cytoplasm)
   Genes: PFLU2653

329. 2-methylisocitrate lyase (ENZRXN3EM_1557)
   methylisocitrate <-> pyruvate + succinate  (cytoplasm)
   Genes: PFLU4632

330. UbiC; ubiquinone biosynthesis chorismate-pyruvate lyase (ENZRXN3EM_131)
   chorismate <-> p-hydroxybenzoate + pyruvate  (cytoplasm)
   Genes: PFLU6035

331. p-hydroxybenzoate hydroxylase (ENZRXN3EM_784)
   H+ + NADPH + O2 + p-hydroxybenzoate -> H2O + NADP+ + protocatechuate  (cytoplasm)
   Genes: PFLU1510

332. protocatechuate 3,4-dioxygenase (ENZRXN3EM_807)
   O2 + protocatechuate -> 3-carboxy-cis,cis-muconate  (cytoplasm)
   Genes: PFLU1367 and PFLU1366

333. 3-carboxy-cis,cis-muconate cycloisomerase (ENZRXN3EM_806)
   2-carboxy-5-oxo-2,5-dihydrofuran-2-acetate <-> 3-carboxy-cis,cis-muconate  (cytoplasm)
   Genes: PFLU1369

334. NAD+-benzaldehyde dehydrogenase (ENZRXN3EM_1672)
   H2O + NAD+ + 4-hydroxybenzaldehyde <-> H+ + NADH + p-hydroxybenzoate  (cytoplasm)
   Genes: PFLU3306

335. 4-hydroxybenzoate polyprenyl diphosphate transferase (ENZRXN3EM_1770)
   p-hydroxybenzoate + all-trans-nonaprenyl diphosphate -> nonaprenyl-4-hydroxybenzoate + diphosphate  (cytoplasm)
   Genes: PFLU6036

336. 4-hydroxybenzoate octaprenyltransferase (ENZRXN3EM_1482)
   octaprenyl diphosphate + p-hydroxybenzoate -> 3-octaprenyl-4-hydroxybenzoate + diphosphate  (cytoplasm)
   Genes: PFLU6036

337. 3-octaprenyl-4-hydroxybenzoate carboxy-lyase (ENZRXN3EM_1470)
   3-octaprenyl-4-hydroxybenzoate -> 2-octaprenylphenol + CO2  (cytoplasm)
   Genes: PFLU5898

338. UbiB; ubiquinone biosynthesis-related protein (ENZRXN3EM_126)
   O2 + 2 2-octaprenylphenol -> 2 2-octaprenyl-6-hydroxyphenol  (cytoplasm)
   Genes: PFLU0387

339. 2-octaprenyl-6-hydroxyphenol methylase (ENZRXN3EM_3830)
   S-adenosyl-L-methionine + 2-octaprenyl-6-hydroxyphenol <-> S-adenosyl-L-homocysteine + 2-octaprenyl-6-methoxyphenol  (cytoplasm)
   Genes: PFLU1639

340. uroporphyrin III C-methyltransferase__uroporphyrin III C-methyltransferase (ENZRXN3EM_1679__ENZRXN3EM_1681)
   precorrin-1 + S-adenosyl-L-methionine <-> precorrin-2 + S-adenosyl-L-homocysteine  (cytoplasm)
   Genes: PFLU3796 or PFLU4611

341. precorrin-2 C(20)-methyltransferase (ENZRXN3EM_928)
   precorrin-2 + S-adenosyl-L-methionine -> precorrin-3A + S-adenosyl-L-homocysteine  (cytoplasm)
   Genes: PFLU0606

342. CobG; cobalamin biosynthesis protein (ENZRXN3EM_54)
   H+ + NADH + O2 + precorrin-3A -> H2O + NAD+ + precorrin-3B  (cytoplasm)
   Genes: PFLU0604

343. precorrin-3B (C17)-methyltransferase (ENZRXN3EM_1514)
   precorrin-3B + S-adenosyl-L-methionine -> precorrin-4 + S-adenosyl-L-homocysteine  (cytoplasm)
   Genes: PFLU0607

344. precorrin-4 C11-methyltransferase (ENZRXN3EM_660)
   precorrin-4 + S-adenosyl-L-methionine -> precorrin-5 + S-adenosyl-L-homocysteine  (cytoplasm)
   Genes: PFLU2665